Arachidonic acid metabolism in Veillonella parvula (strain ATCC 10790 / DSM 2008 / JCM 12972 / Te3)
Subsystem of Path2Models BMID000000141083, a genome-scale metabolic model of Veillonella parvula (strain ATCC 10790 / DSM 2008 / JCM 12972 / Te3). It holds 2 reactions and 1 gene.
The model assigns no subsystems; reactions are grouped by the KEGG pathway of their KEGG reaction, so a group may be only a fragment of its pathway. Arrows are two-way because the pipeline did not curate directions.

1. Glutathione: 15-HPETE oxidoreductase (MNXR17089_i), EC 1.11.1.9
   15(S)-HPETE(1-) + 2 glutathione <-> glutathione disulfide(2-) + H2O + 15(S)-HETE(1-)  (intracellular)
   Genes: Vpar_1713

2. Glutathione: 5-HPETE oxidoreductase (MNXR60350_i), EC 1.11.1.9
   2 glutathione + 5(S)-HPTE <-> glutathione disulfide(2-) + H2O + 5-hydroxy-6E,8Z,11Z,14Z-icosatetraenoate  (intracellular)
   Genes: Vpar_1713